Cardiolipin Biosynthesis CL(i-14:0/i-16:0/18:0/18:0) (SMP0516747, PW544211)

Organism: Mus musculus
Category: Metabolite Pathway / Metabolic
Propagated by homology from PW463484

Summary:
Cardiolipin (CL) is an important component of the inner mitochondrial membrane where it constitutes about 20% of the total lipid composition. It is essential for the optimal function of numerous enzymes that are involved in mitochondrial energy metabolism (Wikipedia). Cardiolipin biosynthesis occurs mainly in the mitochondria, but there also exists an alternative synthesis route for CDP-diacylglycerol that takes place in the endoplasmic reticulum. This second route may supplement this pathway. All membrane-localized enzymes are coloured dark green in the image. First, dihydroxyacetone phosphate (or glycerone phosphate) from glycolysis is used by the cytosolic enzyme glycerol-3-phosphate dehydrogenase [NAD(+)] to synthesize sn-glycerol 3-phosphate. Second, the mitochondrial outer membrane enzyme glycerol-3-phosphate acyltransferase esterifies an acyl-group to the sn-1 position of sn-glycerol 3-phosphate to form 1-acyl-sn-glycerol 3-phosphate (lysophosphatidic acid or LPA). Third, the enzyme 1-acyl-sn-glycerol-3-phosphate acyltransferase converts LPA into phosphatidic acid (PA or 1,2-diacyl-sn-glycerol 3-phosphate) by esterifying an acyl-group to the sn-2 position of the glycerol backbone. PA is then transferred to the inner mitochondrial membrane to continue cardiolipin synthesis. Fourth, magnesium-dependent phosphatidate cytidylyltransferase catalyzes the conversion of PA into CDP-diacylglycerol. Fifth, CDP-diacylglycerol--glycerol-3-phosphate 3-phosphatidyltransferase synthesizes phosphatidylglycerophosphate (PGP). Sixth, phosphatidylglycerophosphatase and protein-tyrosine phosphatase dephosphorylates PGP to form phosphatidylglycerol (PG). Last, cardiolipin synthase catalyzes the synthesis of cardiolipin by transferring a phosphatidyl group from a second CDP-diacylglycerol to PG. It requires a divalent metal cation cofactor.

Reactions among these elements:
1. Dihydroxyacetone phosphate + NADH => Glycerol 3-phosphate + NAD; catalyst: Glycerol-3-phosphate dehydrogenase [NAD(+)], cytoplasmic (Gpd1)
2. Isotetradecanoyl-CoA + Glycerol 3-phosphate => Coenzyme A + LysoPA(i-14:0/0:0); catalyst: Glycerol-3-phosphate acyltransferase
3. LysoPA(i-14:0/0:0) + Isohexadecanoyl-CoA => PA(i-14:0/i-16:0) + Coenzyme A; catalyst: 1-Acyl-sn-glycerol-3-phosphate acyltransferase epsilon
4. Cytidine triphosphate + PA(i-14:0/i-16:0) => Pyrophosphate + CDP-DG(i-14:0/i-16:0); catalyst: Phosphatidate cytidylyltransferase 2
5. CDP-DG(i-14:0/i-16:0) + Glycerol 3-phosphate => PGP(i-14:0/i-16:0) + Cytidine monophosphate; catalyst: CDP-diacylglycerol--glycerol-3-phosphate 3-phosphatidyltransferase, mitochondrial

Proteins:
Glycerol-3-phosphate dehydrogenase [NAD(+)], cytoplasmic (Gpd1, P13707); Glycerol-3-phosphate dehydrogenase [NAD(+)], cytoplasmic (Gpd1, Q5DTS5); 1-Acyl-sn-glycerol-3-phosphate acyltransferase epsilon (Agpat5, Q9D1E8); 1-acyl-sn-glycerol-3-phosphate acyltransferase epsilon (Agpat5, Q8CGN6); Phosphatidate cytidylyltransferase 2 (Cds2, Q99L43); Phosphatidate cytidylyltransferase 2 (Cds2, Q6NSU1); CDP-diacylglycerol--glycerol-3-phosphate 3-phosphatidyltransferase, mitochondrial (Pgs1, Q8BHF7); CDP-diacylglycerol--glycerol-3-phosphate 3-phosphatidyltransferase, mitochondrial (Pgs1, Q8R4R7); Phosphatidylglycerophosphatase and protein-tyrosine phosphatase 1 (Ptpmt1, Q66GT5); Phosphatidylglycerophosphatase and protein-tyrosine phosphatase 1 (Ptpmt1, Q9D622); Glycerol-3-phosphate acyltransferase; Cardiolipin synthase

Genes in the diagram:
Gpam, Crls1

Metabolites:
CDP-DG(18:0/18:0); CDP-DG(i-14:0/i-16:0); Coenzyme A; Cytidine monophosphate; Cytidine triphosphate; Dihydroxyacetone phosphate; Glycerol 3-phosphate; Hydrogen Ion; Isohexadecanoyl-CoA; Isotetradecanoyl-CoA; LysoPA(i-14:0/0:0); NAD; NADH; PA(i-14:0/i-16:0); PG(16:0/16:0); PGP(i-14:0/i-16:0); Phosphate; Pyrophosphate; Water

References:
PMID 3027100, PMID 3755721, PMID 3015943, PMID 1721057, PMID 16682971, PMID 16141072